Paracoccus_denitrificans_strain_DSM_413_SEED_model (Riemer1818/cattlelyst_models_2021): Glycine, serine and threonine metabolism
Organism: Paracoccus denitrificans
31 reactions and 49 genes.
The model file names no subsystems; reactions are grouped by the subsystem or pathway that their identifiers have in BiGG, VMH, KEGG or MetaCyc, so a group may be only a fragment of its pathway.

1. ATP:L-aspartate 4-phosphotransferase, EC 2.7.2.4
   ATP + L-Aspartate <-> ADP + 4-Phospho-L-aspartate  (cytosol_0)
   Genes: fig|266.10.peg.819

2. L-Aspartate-4-semialdehyde:NADP+ oxidoreductase (phosphorylating), EC 1.2.1.11
   NADPH + H+ + 4-Phospho-L-aspartate -> NADP + Phosphate + L-Aspartate4-semialdehyde  (cytosol_0)
   Genes: fig|266.10.peg.2539 or fig|266.10.peg.2539

3. L-Homoserine:NAD+ oxidoreductase, EC 1.1.1.3
   NAD + L-Homoserine <-> NADH + H+ + L-Aspartate4-semialdehyde  (cytosol_0)
   Genes: (fig|266.10.peg.2848 or fig|266.10.peg.4486) or (fig|266.10.peg.2848 or fig|266.10.peg.4486)

4. L-Homoserine:NADP+ oxidoreductase, EC 1.1.1.3
   NADP + L-Homoserine <-> NADPH + H+ + L-Aspartate4-semialdehyde  (cytosol_0)
   Genes: (fig|266.10.peg.2848 or fig|266.10.peg.4486) or (fig|266.10.peg.2848 or fig|266.10.peg.4486)

5. ATP:(R)-glycerate 3-phosphotransferase, EC 2.7.1.31
   ATP + Glycerate <-> ADP + H+ + 3-Phosphoglycerate  (cytosol_0)
   Genes: fig|266.10.peg.4969 or fig|266.10.peg.4383 or (fig|266.10.peg.3613 or fig|266.10.peg.1803)

6. 3-Phospho-D-glycerate:NAD+ 2-oxidoreductase, EC 1.1.1.95
   NAD + 3-Phosphoglycerate <-> NADH + H+ + 3-Phosphonooxypyruvate  (cytosol_0)
   Genes: fig|266.10.peg.2118 or fig|266.10.peg.767 or fig|266.10.peg.4970 or fig|266.10.peg.4440 or fig|266.10.peg.664 or fig|266.10.peg.3333 or fig|266.10.peg.3481

7. 3-Phosphoserine:2-oxoglutarate aminotransferase, EC 2.6.1.52
   2-Oxoglutarate + phosphoserine <-> L-Glutamate + 3-Phosphonooxypyruvate  (cytosol_0)
   Genes: fig|266.10.peg.766

8. Sarcosine:oxygen oxidoreductase (demethylating), EC 1.5.3.1
   H2O + O2 + Sarcosine -> H2O2 + Glycine + Formaldehyde  (cytosol_0)
   Genes: (fig|266.10.peg.3279 or fig|266.10.peg.1231) and (fig|266.10.peg.1227 or fig|266.10.peg.3277)

9. 5,10-Methylenetetrahydrofolate:glycine hydroxymethyltransferase, EC 2.1.2.1
   H2O + Glycine + 5-10-Methylenetetrahydrofolate <-> L-Serine + Tetrahydrofolate  (cytosol_0)
   Genes: fig|266.10.peg.4420

10. L-serine ammonia-lyase, EC 4.2.1.13, 4.3.1.17, 4.3.1.19
   L-Serine -> NH3 + Pyruvate  (cytosol_0)
   Genes: fig|266.10.peg.980 and fig|266.10.peg.980

11. L serine hydro lyase adding hydrogen sulfide L cysteine forming, EC 4.2.1.22
   L-Serine + H+ + H2S <-> H2O + L-Cysteine  (cytosol_0)
   Genes: fig|266.10.peg.1931

12. L serine hydro lyase adding 1 C indol 3 ylglycerol 3 phosphate L tryptophan and glyceraldehyde 3 phosphate forming, EC 4.2.1.20
   L-Serine + Indoleglycerol phosphate -> H2O + L-Tryptophan + Glyceraldehyde3-phosphate  (cytosol_0)
   Genes: (fig|266.10.peg.3065 and fig|266.10.peg.3837) or fig|266.10.peg.3819

13. S aminomethyldihydrolipoylprotein 6S tetrahydrofolate aminomethyltransferase ammonia forming, EC 2.1.2.10
   Tetrahydrofolate + S-Aminomethyldihydrolipoylprotein -> NH3 + 5-10-Methylenetetrahydrofolate + Dihydrolipolprotein  (cytosol_0)
   Genes: (fig|266.10.peg.5127 and fig|266.10.peg.5126) or fig|266.10.peg.1998

14. dihydrolipoylprotein:NAD+ oxidoreductase, EC 1.8.1.4
   NAD + Dihydrolipolprotein <-> NADH + H+ + Lipoylprotein  (cytosol_0)
   Genes: fig|266.10.peg.4158 or (fig|266.10.peg.5126 and fig|266.10.peg.5125) or (unknown gene and fig|266.10.peg.5126 and unknown gene)

15. glycine lipoylprotein oxidoreductase decarboxylating and acceptor aminomethylating, EC 1.4.4.2
   Glycine + H+ + Lipoylprotein -> CO2 + S-Aminomethyldihydrolipoylprotein  (cytosol_0)
   Genes: fig|266.10.peg.5125

16. glycine oxygen oxidoreductase deaminating, EC 1.4.3.19, 1.4.3.2, 1.4.3.3
   H2O + O2 + Glycine -> NH3 + H2O2 + Glyoxalate  (cytosol_0)
   Genes: fig|266.10.peg.2637

17. L-Arginine:glycine amidinotransferase, EC 2.1.4.1
   Glycine + L-Arginine <-> Ornithine + Glycocyamine  (cytosol_0)
   Genes: fig|266.10.peg.2384

18. Succinyl-CoA:glycine C-succinyl-transferase(decarboxylating), EC 2.3.1.37
   Glycine + H+ + Succinyl-CoA -> CoA + CO2 + 5-Aminolevulinate  (cytosol_0)
   Genes: fig|266.10.peg.1526

19. L threonine acetaldehyde lyase glycine forming, EC 4.1.2.5
   L-Threonine <-> Glycine + Acetaldehyde  (cytosol_0)
   Genes: fig|266.10.peg.2862

20. D-Glycerate:NADP+ 2-oxidoreductase, EC 1.1.1.79, 1.1.1.81
   NADP + Glycerate <-> NADPH + H+ + Hydroxypyruvate  (cytosol_0)
   Genes: fig|266.10.peg.1404 or fig|266.10.peg.1404

21. D Glycerate NAD plus 2 oxidoreductase, EC 1.1.1.26, 1.1.1.29, 1.1.1.81
   NAD + Glycerate <-> NADH + H+ + Hydroxypyruvate  (cytosol_0)
   Genes: fig|266.10.peg.1404 or fig|266.10.peg.1404 or fig|266.10.peg.1404

22. O phospho L serine phosphohydrolase, EC 3.1.3.3
   H2O + phosphoserine -> Phosphate + L-Serine  (cytosol_0)
   Genes: fig|266.10.peg.765

23. rxn12191, EC 1.1.1.-, 1.1.1.1
   NADP + Choline <-> NADPH + H+ + Betaine aldehyde  (cytosol_0)
   Genes: fig|266.10.peg.158 or fig|266.10.peg.5147 or fig|266.10.peg.3258 or fig|266.10.peg.2967 or fig|266.10.peg.3019

24. p-cumic alcohol:NAD+ oxidoreductase, EC 1.2.1.8
   H2O + NAD + Betaine aldehyde -> NADH + 2 H+ + BET  (cytosol_0)
   Genes: fig|266.10.peg.1450

25. Trimethylaminoacetate:L-homosysteine S-methyltransferase, EC 2.1.1.5
   Homocysteine + BET -> L-Methionine + Dimethylglycine  (cytosol_0)
   Genes: fig|266.10.peg.2026

26. p-Cumic alcohol:NADP+ oxidoreductase, EC 1.2.1.8
   H2O + NADP + Betaine aldehyde -> NADPH + 2 H+ + BET  (cytosol_0)
   Genes: fig|266.10.peg.1450

27. choline dehydrogenase, EC 1.1.1.1
   NAD + Choline <-> NADH + H+ + Betaine aldehyde  (cytosol_0)
   Genes: fig|266.10.peg.1451 or (fig|266.10.peg.3258 or fig|266.10.peg.5147 or fig|266.10.peg.158 or fig|266.10.peg.3019 or fig|266.10.peg.2967)

28. O phospho L homoserine phosphate lyase adding waterL threonine forming, EC 4.2.3.1, 4.2.99.2
   H2O + O-Phospho-L-homoserine -> Phosphate + L-Threonine  (cytosol_0)
   Genes: fig|266.10.peg.2224

29. L threonine ammonia lyase 2 oxobutanoate forming, EC 4.3.1.19
   L-Threonine -> NH3 + 2-Oxobutyrate  (cytosol_0)
   Genes: fig|266.10.peg.1246

30. D-serine ammonia-lyase, EC 4.3.1.18
   D-Serine -> NH3 + Pyruvate  (cytosol_0)
   Genes: fig|266.10.peg.1991

31. L-2,4-diaminobutanoate carboxy-lyase, EC 4.1.1.86
   H+ + L-2,4-Diaminobutyrate <-> CO2 + 1,3-Propanediamine  (cytosol_0)
   Genes: fig|266.10.peg.4076